GCA_003269275.1 (dienerlab/2026_strain_course): fatty acid elongation -- saturated
Organism: an organism or community that the file does not name
73 reactions and 6 genes.

1. Butyryl-[acyl-carrier protein]:malonyl-CoA C-acyltransferase(decarboxylating, oxoacyl- and enoyl-reducing) (rxn05322_c0), EC 2.3.1.85, 2.3.1.86
   H+ + NADH + But-2-enoyl-[acyl-carrier protein] → NAD + Butyryl-ACP  (cytosol)
   Genes: QLTS01000001_1_387 or QLTS01000002_1_140 or QLTS01000007_1_52

2. butyryl-[acyl-carrier protein]:malonyl-[acyl-carrier-protein] C-acyltransferase (decarboxylating) (rxn05346_c0), EC 2.3.1.179, 2.3.1.41
   H+ + Butyryl-ACP + Malonyl-acyl-carrierprotein- → CO2 + 3-Oxohexanoyl-[acp] + ACP  (cytosol)
   Genes: QLTS01000001_1_467 or QLTS01000001_1_472 or QLTS01000002_1_140 or QLTS01000007_1_52

3. (3R)-3-Hydroxyhexanoyl-[acyl-carrier-protein]:NADP+ oxidoreductase (rxn05337_c0), EC 2.3.1.85, 2.3.1.86
   NADP + D-3-Hydroxyhexanoyl-[acp] ⇌ H+ + NADPH + 3-Oxohexanoyl-[acp]  (cytosol)
   Genes: QLTS01000001_1_470 or QLTS01000002_1_140 or QLTS01000007_1_52

4. Dodecanoyl-[acyl-carrier protein]:malonyl-CoA C-acyltransferase(decarboxylating, oxoacyl- and enoyl-reducing) (rxn05324_c0), EC 2.3.1.85, 2.3.1.86
   H+ + NADH + (2E)-Dodecenoyl-[acp] → NAD + Dodecanoyl-ACP  (cytosol)
   Genes: QLTS01000001_1_387 or QLTS01000002_1_140 or QLTS01000007_1_52

5. dodecanoyl-[acyl-carrier-protein]:malonyl-[acyl-carrier-protein] C-acyltransferase (decarboxylating) (rxn05345_c0), EC 2.3.1.179, 2.3.1.41
   H+ + Dodecanoyl-ACP + Malonyl-acyl-carrierprotein- → CO2 + 3-oxotetradecanoyl-acp + ACP  (cytosol)
   Genes: QLTS01000001_1_467 or QLTS01000001_1_472 or QLTS01000002_1_140 or QLTS01000007_1_52

6. (3R)-3-Hydroxytetradecanoyl-[acyl-carrier-protein]:NADP+ oxidoreductase (rxn05342_c0), EC 2.3.1.85, 2.3.1.86
   NADP + HMA ⇌ H+ + NADPH + 3-oxotetradecanoyl-acp  (cytosol)
   Genes: QLTS01000001_1_470 or QLTS01000002_1_140 or QLTS01000007_1_52

7. (3R)-3-Hydroxybutanoyl-[acyl-carrier-protein] hydro-lyase (rxn05330_c0), EC 2.3.1.85, 2.3.1.86
   D-3-Hydroxyhexanoyl-[acp] ⇌ H2O + (2E)-Hexenoyl-[acp]  (cytosol)
   Genes: QLTS01000002_1_140 or QLTS01000007_1_52

8. Hexanoyl-[acyl-carrier protein]:malonyl-CoA C-acyltransferase(decarboxylating, oxoacyl- and enoyl-reducing) (rxn05326_c0), EC 2.3.1.85, 2.3.1.86
   H+ + NADH + (2E)-Hexenoyl-[acp] → NAD + Hexanoyl-ACP  (cytosol)
   Genes: QLTS01000001_1_387 or QLTS01000002_1_140 or QLTS01000007_1_52

9. hexanoyl-[acyl-carrier protein]:malonyl-[acyl-carrier-protein] C-acyltransferase (decarboxylating) (rxn05350_c0), EC 2.3.1.179, 2.3.1.41
   H+ + Hexanoyl-ACP + Malonyl-acyl-carrierprotein- → CO2 + 3-oxooctanoyl-acp + ACP  (cytosol)
   Genes: QLTS01000001_1_467 or QLTS01000001_1_472 or QLTS01000002_1_140 or QLTS01000007_1_52

10. (3R)-3-Hydroxyoctanoyl-[acyl-carrier-protein]:NADP+ oxidoreductase (rxn05341_c0), EC 2.3.1.85, 2.3.1.86
   NADP + (R)-3-Hydroxyoctanoyl-[acyl-carrier protein] ⇌ H+ + NADPH + 3-oxooctanoyl-acp  (cytosol)
   Genes: QLTS01000001_1_470 or QLTS01000002_1_140 or QLTS01000007_1_52

11. Hexanoyl-[acyl-carrier protein]:oxoacyl- and enoyl-reducing and thioester-hydrolysing) (rxn05357_c0), EC 2.3.1.85, 2.3.1.86
   H+ + NADPH + (2E)-Hexenoyl-[acp] → NADP + Hexanoyl-ACP  (cytosol)
   Genes: QLTS01000002_1_140 or QLTS01000007_1_52

12. (3R)-3-Hydroxypalmitoyl-[acyl-carrier-protein] hydro-lyase (rxn05332_c0), EC 2.3.1.85, 2.3.1.86
   R-3-hydroxypalmitoyl-acyl-carrierprotein- ⇌ H2O + (2E)-Hexadecenoyl-[acp]  (cytosol)
   Genes: QLTS01000002_1_140 or QLTS01000007_1_52

13. Hexadecanoyl-[acyl-carrier protein]:malonyl-CoA C-acyltransferase(decarboxylating, oxoacyl- and enoyl-reducing) (rxn05328_c0), EC 2.3.1.85, 2.3.1.86
   H+ + NADH + (2E)-Hexadecenoyl-[acp] → NAD + hexadecanoyl-acp  (cytosol)
   Genes: QLTS01000001_1_387 or QLTS01000002_1_140 or QLTS01000007_1_52

14. Hexadecanoyl-[acyl-carrier protein:malonyl-CoA C-acyltransferase(decarboxylating, oxoacyl- and enoyl-reducing and thioester-hydrolysing) (rxn05354_c0), EC 2.3.1.85, 2.3.1.86
   H+ + NADPH + (2E)-Hexadecenoyl-[acp] → NADP + hexadecanoyl-acp  (cytosol)
   Genes: QLTS01000002_1_140 or QLTS01000007_1_52

15. trans hexadecenoyl-[acp] reductase (rxn08392_c0), EC 1.3.1.9
   H+ + NADH + (2E)-Hexadecenoyl-[acp] → NAD + Palmitoyl-ACP  (cytosol)
   Genes: QLTS01000001_1_387

16. 3-oxoacyl-[acyl-carrier-protein] synthase (n-C18:0) (rxn08001_c0), EC 2.3.1.179, 2.3.1.41
   H+ + Malonyl-acyl-carrierprotein- + Palmitoyl-ACP → CO2 + ACP + 3-Oxooctadecanoyl-[acyl-carrier protein]  (cytosol)
   Genes: QLTS01000001_1_467

17. 3-oxoacyl-[acyl-carrier-protein] reductase (n-C18:0) (rxn07992_c0), EC 1.1.1.100
   H+ + NADPH + 3-Oxooctadecanoyl-[acyl-carrier protein] ⇌ NADP + R-3-Hydroxyoctadecanoyl-acyl-carrierprotein-  (cytosol)
   Genes: QLTS01000001_1_470

18. (3R)-3-Hydroxybutanoyl-[acyl-carrier-protein] hydro-lyase (rxn05334_c0), EC 2.3.1.85, 2.3.1.86
   (R)-3-Hydroxyoctanoyl-[acyl-carrier protein] → H2O + (2E)-Octenoyl-[acp]  (cytosol)
   Genes: QLTS01000002_1_140 or QLTS01000007_1_52

19. Octanoyl-[acyl-carrier protein]:malonyl-CoA C-acyltransferase(decarboxylating, oxoacyl- and enoyl-reducing) (rxn05325_c0), EC 2.3.1.85, 2.3.1.86
   H+ + NADH + (2E)-Octenoyl-[acp] → NAD + Octanoyl-ACP  (cytosol)
   Genes: QLTS01000001_1_387 or QLTS01000002_1_140 or QLTS01000007_1_52

20. Octanoyl-[acyl-carrier protein]:malonyl-[acyl-carrier-protein] C-acyltransferase (decarboxylating) (rxn05343_c0), EC 2.3.1.179, 2.3.1.41
   H+ + Octanoyl-ACP + Malonyl-acyl-carrierprotein- → CO2 + 3-oxodecanoyl-acp + ACP  (cytosol)
   Genes: QLTS01000001_1_467 or QLTS01000001_1_472 or QLTS01000002_1_140 or QLTS01000007_1_52

21. (3R)-3-Hydroxydecanoyl-[acyl-carrier-protein]:NADP+ oxidoreductase (rxn05338_c0), EC 2.3.1.85, 2.3.1.86
   H+ + NADPH + 3-oxodecanoyl-acp → NADP + (R)-3-Hydroxydecanoyl-[acyl-carrier protein]  (cytosol)
   Genes: QLTS01000001_1_470 or QLTS01000002_1_140 or QLTS01000007_1_52

22. (3R)-3-Hydroxybutanoyl-[acyl-carrier-protein] hydro-lyase (rxn05333_c0), EC 2.3.1.85, 2.3.1.86
   (R)-3-Hydroxydecanoyl-[acyl-carrier protein] ⇌ H2O + (2E)-Decenoyl-[acp]  (cytosol)
   Genes: QLTS01000002_1_140 or QLTS01000007_1_52

23. Decanoyl-[acyl-carrier protein]:malonyl-CoA C-acyltransferase(decarboxylating, oxoacyl- and enoyl-reducing) (rxn05327_c0), EC 2.3.1.85, 2.3.1.86
   H+ + NADH + (2E)-Decenoyl-[acp] → NAD + Decanoyl-ACP  (cytosol)
   Genes: QLTS01000001_1_387 or QLTS01000002_1_140 or QLTS01000007_1_52

24. Decanoyl-[acyl-carrier protein]:malonyl-[acyl-carrier-protein] C-acyltransferase (decarboxylating) (rxn05348_c0), EC 2.3.1.179, 2.3.1.41
   H+ + Decanoyl-ACP + Malonyl-acyl-carrierprotein- → CO2 + 3-oxododecanoyl-acp + ACP  (cytosol)
   Genes: QLTS01000001_1_467 or QLTS01000001_1_472 or QLTS01000002_1_140 or QLTS01000007_1_52

25. (3R)-3-Hydroxydodecanoyl-[acyl-carrier-protein]:NADP+ oxidoreductase (rxn05340_c0), EC 2.3.1.85, 2.3.1.86
   NADP + D-3-Hydroxydodecanoyl-[acp] ⇌ H+ + NADPH + 3-oxododecanoyl-acp  (cytosol)
   Genes: QLTS01000001_1_470 or QLTS01000002_1_140 or QLTS01000007_1_52

26. Decanoyl-[acyl-carrier protein]:malonyl-CoA C-acyltransferase(decarboxylating, oxoacyl- and enoyl-reducing and thioester-hydrolysing) (rxn05356_c0), EC 2.3.1.85, 2.3.1.86
   H+ + NADPH + (2E)-Decenoyl-[acp] → NADP + Decanoyl-ACP  (cytosol)
   Genes: QLTS01000002_1_140 or QLTS01000007_1_52

27. Octanoyl-[acyl-carrier protein]:malonyl-CoA C-acyltransferase(decarboxylating, oxoacyl- and enoyl-reducing and thioester-hydrolysing) (rxn05352_c0), EC 2.3.1.85, 2.3.1.86
   H+ + NADPH + (2E)-Octenoyl-[acp] → NADP + Octanoyl-ACP  (cytosol)
   Genes: QLTS01000002_1_140 or QLTS01000007_1_52

28. (3R)-3-Hydroxypalmitoyl-[acyl-carrier-protein] hydro-lyase (rxn05335_c0), EC 2.3.1.85, 2.3.1.86
   HMA ⇌ H2O + (2E)-Tetradecenoyl-[acp]  (cytosol)
   Genes: QLTS01000002_1_140 or QLTS01000007_1_52

29. Tetradecanoyl-[acyl-carrier protein]:malonyl-CoA C-acyltransferase(decarboxylating, oxoacyl- and enoyl-reducing) (rxn05323_c0), EC 2.3.1.85, 2.3.1.86
   H+ + NADH + (2E)-Tetradecenoyl-[acp] → NAD + Myristoyl-ACP  (cytosol)
   Genes: QLTS01000001_1_387 or QLTS01000002_1_140 or QLTS01000007_1_52

30. Tetradecanoyl-[acyl-carrier protein]:malonyl-[acyl-carrier-protein] C-acyltransferase (decarboxylating) (rxn05344_c0), EC 2.3.1.179, 2.3.1.41
   H+ + Myristoyl-ACP + Malonyl-acyl-carrierprotein- → CO2 + 3-oxohexadecanoyl-acp + ACP  (cytosol)
   Genes: QLTS01000001_1_467 or QLTS01000001_1_472 or QLTS01000002_1_140 or QLTS01000007_1_52

31. (3R)-3-Hydroxypalmitoyl-[acyl-carrier-protein]:NADP+ oxidoreductase (rxn05336_c0), EC 2.3.1.85, 2.3.1.86
   NADP + R-3-hydroxypalmitoyl-acyl-carrierprotein- ⇌ H+ + NADPH + 3-oxohexadecanoyl-acp  (cytosol)
   Genes: QLTS01000001_1_470 or QLTS01000002_1_140 or QLTS01000007_1_52

32. Tetradecanoyl-[acyl-carrier protein]:malonyl-CoA C-acyltransferase(decarboxylating, oxoacyl- and enoyl-reducing and thioester-hydrolysing) (rxn05351_c0), EC 2.3.1.85, 2.3.1.86
   H+ + NADPH + (2E)-Tetradecenoyl-[acp] → NADP + Myristoyl-ACP  (cytosol)
   Genes: QLTS01000002_1_140 or QLTS01000007_1_52

33. (3R)-3-Hydroxybutanoyl-[acyl-carrier protein]:NADP+ oxidoreductase (rxn05339_c0), EC 2.3.1.85, 2.3.1.86
   NADP + (R)-3-Hydroxybutanoyl-[acyl-carrier protein] ⇌ H+ + NADPH + Acetoacetyl-ACP  (cytosol)
   Genes: QLTS01000001_1_470 or QLTS01000002_1_140 or QLTS01000007_1_52

34. Acyl-[acyl-carrier-protein]:malonyl-[acyl-carrier-protein] C-acyltransferase (decarboxylating) (rxn05347_c0), EC 2.3.1.179, 2.3.1.41
   H+ + Malonyl-acyl-carrierprotein- + Acetyl-ACP → CO2 + Acetoacetyl-ACP + ACP  (cytosol)
   Genes: QLTS01000001_1_467 or QLTS01000001_1_472 or QLTS01000002_1_140 or QLTS01000007_1_52

35. Dodecanoyl-[acyl-carrier protein]: malonyl-CoA C-acyltransferase(decarboxylating, oxoacyl- and enoyl-reducing and thioester-hydrolysing) (rxn05355_c0), EC 2.3.1.85, 2.3.1.86
   H+ + NADPH + (2E)-Dodecenoyl-[acp] → NADP + Dodecanoyl-ACP  (cytosol)
   Genes: QLTS01000002_1_140 or QLTS01000007_1_52

36. 4-methyl-3-oxo-hexanoyl-ACP:NADP+ oxidoreductase (rxn05360_c0), EC 1.1.1.100
   H+ + NADPH + 4-methyl-3-oxo-hexanoyl-ACP ⇌ NADP + 4-methyl-3-hydroxy-hexanoyl-ACP  (cytosol)
   Genes: QLTS01000001_1_470

37. 6-methyl-3-oxo-octanoyl-ACP:NADP+ oxidoreductase (rxn05364_c0), EC 1.1.1.100
   H+ + NADPH + 6-methyl-3-oxo-octanoyl-ACP ⇌ NADP + 6-methyl-3-hydroxy-octanoyl-ACP  (cytosol)
   Genes: QLTS01000001_1_470

38. 8-methyl-3-oxo-decanoyl-ACP:NADP+ oxidoreductase (rxn05368_c0), EC 1.1.1.100
   H+ + NADPH + 8-methyl-3-oxo-decanoyl-ACP ⇌ NADP + 8-methyl-3-hydroxy-decanoyl-ACP  (cytosol)
   Genes: QLTS01000001_1_470

39. 10-methyl-3-oxo-dodecanoyl-ACP:NADP+ oxidoreductase (rxn05372_c0), EC 1.1.1.100
   H+ + NADPH + 10-methyl-3-oxo-dodecanoyl-ACP ⇌ NADP + 10-methyl-3-hydroxy-dodecanoyl-ACP  (cytosol)
   Genes: QLTS01000001_1_470

40. 12-methyl-3-oxo-tetra-decanoyl-ACP:NADP+ oxidoreductase (rxn05376_c0), EC 1.1.1.100
   H+ + NADPH + 12-methyl-3-oxo-tetra-decanoyl-ACP ⇌ NADP + 12-methyl-3-hydroxy-tetra-decanoyl-ACP  (cytosol)
   Genes: QLTS01000001_1_470

41. 14-methyl-3-oxo-hexa-decanoyl-ACP:NADP+ oxidoreductase (rxn05380_c0), EC 1.1.1.100
   H+ + NADPH + 14-methyl-3-oxo-hexa-decanoyl-ACP ⇌ NADP + 14-methyl-3-hydroxy-hexa-decanoyl-ACP  (cytosol)
   Genes: QLTS01000001_1_470

42. 5-methyl-3-oxo-hexanoyl-ACP:NADP+ oxidoreductase (rxn05385_c0), EC 1.1.1.100
   H+ + NADPH + 5-methyl-3-oxo-hexanoyl-ACP ⇌ NADP + 5-methyl-3-hydroxy-hexanoyl-ACP  (cytosol)
   Genes: QLTS01000001_1_470

43. 7-methyl-3-oxo-octanoyl-ACP:NADP+ oxidoreductase (rxn05389_c0), EC 1.1.1.100
   H+ + NADPH + 7-methyl-3-oxo-octanoyl-ACP ⇌ NADP + 7-methyl-3-hydroxy-octanoyl-ACP  (cytosol)
   Genes: QLTS01000001_1_470

44. 9-methyl-3-oxo-decanoyl-ACP:NADP+ oxidoreductase (rxn05393_c0), EC 1.1.1.100
   H+ + NADPH + 9-methyl-3-oxo-decanoyl-ACP ⇌ NADP + 9-methyl-3-hydroxy-decanoyl-ACP  (cytosol)
   Genes: QLTS01000001_1_470

45. 11-methyl-3-oxo-dodecanoyl-ACP:NADP+ oxidoreductase (rxn05397_c0), EC 1.1.1.100
   H+ + NADPH + 11-methyl-3-oxo-dodecanoyl-ACP ⇌ NADP + 11-methyl-3-hydroxy-dodecanoyl-ACP  (cytosol)
   Genes: QLTS01000001_1_470

46. 13-methyl-3-oxo-tetra-decanoyl-ACP:NADP+ oxidoreductase (rxn05401_c0), EC 1.1.1.100
   H+ + NADPH + 13-methyl-3-oxo-tetra-decanoyl-ACP ⇌ NADP + 13-methyl-3-hydroxy-tetra-decanoyl-ACP  (cytosol)
   Genes: QLTS01000001_1_470

47. 15-methyl-3-oxo-hexa-decanoyl-ACP:NADP+ oxidoreductase (rxn05405_c0), EC 1.1.1.100
   H+ + NADPH + 15-methyl-3-oxo-hexa-decanoyl-ACP ⇌ NADP + 15-methyl-3-hydroxy-hexa-decanoyl-ACP  (cytosol)
   Genes: QLTS01000001_1_470

48. 4-methyl-3-oxo-pentanoyl-ACP:NADP+ oxidoreductase (rxn05410_c0), EC 1.1.1.100
   H+ + NADPH + 4-methyl-3-oxo-pentanoyl-ACP ⇌ NADP + 4-methyl-3-hydroxy-pentanoyl-ACP  (cytosol)
   Genes: QLTS01000001_1_470

49. 6-methyl-3-oxo-heptanoyl-ACP:NADP+ oxidoreductase (rxn05414_c0), EC 1.1.1.100
   H+ + NADPH + 6-methyl-3-oxo-heptanoyl-ACP ⇌ NADP + 6-methyl-3-hydroxy-heptanoyl-ACP  (cytosol)
   Genes: QLTS01000001_1_470

50. 8-methyl-3-oxo-nonanoyl-ACP:NADP+ oxidoreductase (rxn05418_c0), EC 1.1.1.100
   H+ + NADPH + 8-methyl-3-oxo-nonanoyl-ACP ⇌ NADP + 8-methyl-3-hydroxy-nonanoyl-ACP  (cytosol)
   Genes: QLTS01000001_1_470

51. 10-methyl-3-oxo-undecanoyl-ACP:NADP+ oxidoreductase (rxn05422_c0), EC 1.1.1.100
   H+ + NADPH + 10-methyl-3-oxo-undecanoyl-ACP ⇌ NADP + 10-methyl-3-hydroxy-undecanoyl-ACP  (cytosol)
   Genes: QLTS01000001_1_470

52. 12-methyl-3-oxo-tridecanoyl-ACP:NADP+ oxidoreductase (rxn05426_c0), EC 1.1.1.100
   H+ + NADPH + 12-methyl-3-oxo-tridecanoyl-ACP ⇌ NADP + 12-methyl-3-hydroxy-tridecanoyl-ACP  (cytosol)
   Genes: QLTS01000001_1_470

53. 14-methyl-3-oxo-pentadecanoyl-ACP:NADP+ oxidoreductase (rxn05430_c0), EC 1.1.1.100
   H+ + NADPH + 14-methyl-3-oxo-pentadecanoyl-ACP ⇌ NADP + 14-methyl-3-hydroxy-pentadecanoyl-ACP  (cytosol)
   Genes: QLTS01000001_1_470

54. 3-Hydroxyoctodecanoyl-ACP:NADP+ oxidoreductase (rxn05461_c0), EC 1.1.1.100
   H+ + NADPH + 3-Oxooctodecanoyl-ACP ⇌ NADP + 3-Hydroxyoctodecanoyl-ACP  (cytosol)
   Genes: QLTS01000001_1_470

55. acyl-[acyl-carrier-protein]:NAD+ oxidoreductase (rxn05994_c0), EC 1.3.1.9
   H+ + NADH + trans-2,3-Dehydroacyl-[acyl-carrier protein] → NAD + Acyl-[acyl-carrier protein]  (cytosol)
   Genes: QLTS01000001_1_387

56. rxn07579 (rxn07579_c0), EC 1.3.1.9
   H+ + NADH + (2E)-Octadecenoyl-[acp] → NAD + Stearoyl-[acyl-carrier protein]  (cytosol)
   Genes: QLTS01000001_1_387

57. 3-oxoacyl-[acyl-carrier-protein] synthase (n-C12:1) (rxn07997_c0), EC 2.3.1.179, 2.3.1.41
   H+ + Malonyl-acyl-carrierprotein- + cis-dec-3-enoyl-[acyl-carrier protein] → CO2 + ACP + 3-oxo-cis-dodec-5-enoyl-[acyl-carrier protein]  (cytosol)
   Genes: QLTS01000001_1_467

58. 3-oxoacyl-[acyl-carrier-protein] reductase (n-C12:1) (rxn07987_c0), EC 1.1.1.100
   H+ + NADPH + 3-oxo-cis-dodec-5-enoyl-[acyl-carrier protein] ⇌ NADP + (R)-3-hydroxy-cis-dodec-5-enoyl-[acyl-carrier protein]  (cytosol)
   Genes: QLTS01000001_1_470

59. enoyl-[acyl-carrier-protein] reductase (NADH) (n-C12:1) (rxn08386_c0), EC 1.3.1.9
   H+ + NADH + trans-3-cis-5-dodecenoyl-[acyl-carrier protein] ⇌ NAD + cis-dodec-5-enoyl-[acyl-carrier protein]  (cytosol)
   Genes: QLTS01000001_1_387

60. 3-oxoacyl-[acyl-carrier-protein] synthase (n-C14:1) (rxn07998_c0), EC 2.3.1.179, 2.3.1.41
   H+ + Malonyl-acyl-carrierprotein- + cis-dodec-5-enoyl-[acyl-carrier protein] → CO2 + ACP + 3-oxo-cis-myristol-7-eoyl-[acyl-carrier protein]  (cytosol)
   Genes: QLTS01000001_1_467

61. 3-oxoacyl-[acyl-carrier-protein] reductase (n-C14:1) (rxn07989_c0), EC 1.1.1.100
   H+ + NADPH + 3-oxo-cis-myristol-7-eoyl-[acyl-carrier protein] ⇌ NADP + (R)-3-hydroxy-cis-myristol-7-eoyl-[acyl-carrier protein]  (cytosol)
   Genes: QLTS01000001_1_470

62. enoyl-[acyl-carrier-protein] reductase (NADH) (n-C14:1) (rxn08390_c0), EC 1.3.1.9
   H+ + NADH + trans-3-cis-7-myristoleoyl-[acyl-carrier protein] ⇌ NAD + Tetradecenoyl-ACP  (cytosol)
   Genes: QLTS01000001_1_387

63. 3-oxoacyl-[acyl-carrier-protein] synthase (n-C16:1) (rxn08000_c0), EC 2.3.1.179, 2.3.1.41
   H+ + Malonyl-acyl-carrierprotein- + Tetradecenoyl-ACP → CO2 + ACP + 3-oxo-cis-palm-9-eoyl-[acyl-carrier protein]  (cytosol)
   Genes: QLTS01000001_1_467

64. 3-oxoacyl-[acyl-carrier-protein] reductase (n-C16:1) (rxn07991_c0), EC 1.1.1.100
   H+ + NADPH + 3-oxo-cis-palm-9-eoyl-[acyl-carrier protein] ⇌ NADP + (R)-3-hydroxy-cis-palm-9-eoyl-[acyl-carrier protein]  (cytosol)
   Genes: QLTS01000001_1_470

65. enoyl-[acyl-carrier-protein] reductase (NADH) (n-C16:1) (rxn08394_c0), EC 1.3.1.9
   H+ + NADH + trans-3-cis-9-palmitoleoyl-[acyl-carrier protein] ⇌ NAD + Hexadecenoyl-ACP  (cytosol)
   Genes: QLTS01000001_1_387

66. 3-oxoacyl-[acyl-carrier-protein] synthase (n-C18:1) (rxn08002_c0), EC 2.3.1.179, 2.3.1.41
   H+ + Malonyl-acyl-carrierprotein- + Hexadecenoyl-ACP → CO2 + ACP + 3-oxo-cis-vacc-11-enoyl-[acyl-carrier protein]  (cytosol)
   Genes: QLTS01000001_1_467

67. 3-oxoacyl-[acyl-carrier-protein] reductase (n-C18:1) (rxn07993_c0), EC 1.1.1.100
   H+ + NADPH + 3-oxo-cis-vacc-11-enoyl-[acyl-carrier protein] ⇌ NADP + (R)-3-hydroxy-cis-vacc-11-enoyl-[acyl-carrier protein]  (cytosol)
   Genes: QLTS01000001_1_470

68. enoyl-[acyl-carrier-protein] reductase (NADH) (n-C18:1) (rxn08398_c0), EC 1.3.1.9
   H+ + NADH + trans-3-cis-11-vacceoyl-[acyl-carrier protein] ⇌ NAD + Octadecenoyl-ACP  (cytosol)
   Genes: QLTS01000001_1_387

69. b-ketoacyl synthetase (Iso-C14:0) (rxn13667_c0), EC 2.3.1.179, 2.3.1.41
   12 H+ + 8 NADPH + 4 Malonyl-acyl-carrierprotein- + Iso-C6:0 ACP → 4 H2O + 4 CO2 + 8 NADP + 4 ACP + Iso-C14:0 ACP  (cytosol)
   Genes: QLTS01000001_1_467

70. b-ketoacyl synthetase (Iso-C15:0) (rxn13668_c0), EC 2.3.1.179, 2.3.1.41
   12 H+ + 8 NADPH + 4 Malonyl-acyl-carrierprotein- + Iso-C7:0 ACP → 4 H2O + 4 CO2 + 8 NADP + 4 ACP + iso-C15:0 ACP  (cytosol)
   Genes: QLTS01000001_1_467

71. b-ketoacyl synthetase (C15:0) (rxn13669_c0), EC 2.3.1.179, 2.3.1.41
   15 H+ + 10 NADPH + 5 Malonyl-acyl-carrierprotein- + Fatty Acid (n-C5:0 ACP) → 5 H2O + 5 CO2 + 10 NADP + 5 ACP + pentadecanoyl-ACP (n-C15:0ACP)  (cytosol)
   Genes: QLTS01000001_1_467

72. b-ketoacyl synthetase (Iso-C16:0) (rxn13671_c0), EC 2.3.1.179, 2.3.1.41
   15 H+ + 10 NADPH + 5 Malonyl-acyl-carrierprotein- + Iso-C6:0 ACP → 5 H2O + 5 CO2 + 10 NADP + 5 ACP + Iso-C16:0 ACP  (cytosol)
   Genes: QLTS01000001_1_467

73. b-ketoacyl synthetase (C17:0) (rxn13673_c0), EC 2.3.1.179, 2.3.1.41
   18 H+ + 12 NADPH + 6 Malonyl-acyl-carrierprotein- + Fatty Acid (n-C5:0 ACP) → 6 H2O + 6 CO2 + 12 NADP + 6 ACP + heptadecanoyl-ACP (n-C17:0ACP)  (cytosol)
   Genes: QLTS01000001_1_467